Path2Models BMID000000140364: Amino sugar and nucleotide sugar metabolism
Organism: Actinobacillus succinogenes (strain ATCC 55618 / 130Z)
35 reactions and 51 genes.
The model assigns no subsystems; reactions are grouped by the KEGG pathway of their KEGG reaction, so a group may be only a fragment of its pathway. Arrows are two-way because the pipeline did not curate directions.

1. D-mannose 6-phosphate 1,6-phosphomutase, EC 5.4.2.8
   alpha-D-mannose 1-phosphate(2-) <=> D-mannopyranose 6-phosphate(2-)  (intracellular)
   Genes: Asuc_0050 or MetaCyc_GHDX_58_MONOMER

2. Protein-N(pai)-phosphohistidine:sugar N(pai)-phosphotransferase, EC 2.7.1.69
   2 H(+) + D-mannopyranose 6-phosphate(2-) + Protein histidine <=> D-mannopyranose + Protein N(pi)-phospho-L-histidine  (intracellular)
   Genes: Asuc_0286 or Asuc_0287 or Asuc_0288 or Asuc_0936 or Asuc_0937 or Asuc_0938

3. Protein-N(pai)-phosphohistidine:sugar N(pai)-phosphotransferase, EC 2.7.1.69
   2 H(+) + alpha-D-glucose 6-phosphate(2-) + Protein histidine <=> D-glucopyranose + Protein N(pi)-phospho-L-histidine  (intracellular)
   Genes: Asuc_0996

4. Protein-N(pai)-phosphohistidine:sugar N(pai)-phosphotransferase, EC 2.7.1.69
   2 H(+) + N-acetyl-beta-muramate 6-phosphate + Protein histidine <=> N-acetylmuramate + Protein N(pi)-phospho-L-histidine  (intracellular)
   Genes: Asuc_0996

5. ATP:D-mannose 6-phosphotransferase, EC 2.7.1.1, 2.7.1.7
   H(+) + D-mannopyranose 6-phosphate(2-) + ADP <=> D-mannopyranose + ATP  (intracellular)
   Genes: Asuc_0286 or Asuc_0287 or Asuc_0288 or Asuc_0936 or Asuc_0937 or Asuc_0938

6. D-mannose-6-phosphate aldose-ketose-isomerase, EC 5.3.1.8
   beta-D-fructofuranose 6-phosphate(2-) <=> D-mannopyranose 6-phosphate(2-)  (intracellular)
   Genes: Asuc_0934 or MetaCyc_GHDX_976_MONOMER

7. UDP-glucose 4-epimerase, EC 5.1.3.2
   UDP-D-glucose(2-) <=> UDP-alpha-D-galactose  (intracellular)
   Genes: Asuc_1817 or MetaCyc_GHDX_1894_MONOMER

8. UDP-glucose:alpha-D-galactose-1-phosphate uridylyltransferase, EC 2.7.7.12
   alpha-D-galactose 1-phosphate(2-) + UDP-D-glucose(2-) <=> alpha-D-glucose 1-phosphate(2-) + UDP-alpha-D-galactose  (intracellular)
   Genes: Asuc_1899 or MetaCyc_GHDX_1979_MONOMER

9. UTP:alpha-D-glucose-1-phosphate uridylyltransferase, EC 2.7.7.9
   H(+) + diphosphate(3-) + UDP-D-glucose(2-) <=> H(+) + UTP (3-) + alpha-D-glucose 1-phosphate(2-)  (intracellular)
   Genes: Asuc_0049 or MetaCyc_GHDX_57_MONOMER

10. ATP:alpha-D-glucose-1-phosphate adenylyltransferase, EC 2.7.7.27
   H(+) + ATP + alpha-D-glucose 1-phosphate(2-) <=> diphosphate(3-) + ADP-D-glucose  (intracellular)
   Genes: Asuc_1354 or MetaCyc_GHDX_1421_MONOMER

11. UTP:N-acetyl-alpha-D-glucosamine-1-phosphate uridylyltransferase, EC 2.7.7.23
   H(+) + diphosphate(3-) + UDP-N-acetyl-alpha-D-glucosamine(2-) <=> H(+) + UTP (3-) + N-acetyl-alpha-D-glucosamine 1-phosphate(2-)  (intracellular)
   Genes: Asuc_0547 or MetaCyc_GHDX_571_MONOMER

12. Acetyl-CoA:D-glucosamine-1-phosphate N-acetyltransferase, EC 2.3.1.157
   H(+) + CoA + N-acetyl-alpha-D-glucosamine 1-phosphate(2-) <=> acetyl-CoA(4-) + alpha-D-glucosamine 1-phosphate(1-)  (intracellular)
   Genes: Asuc_0547 or MetaCyc_GHDX_571_MONOMER

13. acetyl-CoA:UDP-2-acetamido-3-amino-2,3-dideoxy-alpha-D-glucuronate 3-N-acetyltransferase, EC 2.3.1.201, 2.3.1.-
   H(+) + CoA + UDP-2,3-diacetamido-2,3-dideoxy-alpha-D-glucuronate <=> acetyl-CoA(4-) + UDP-2-acetamido-3-amino-2,3-dideoxy-alpha-D-glucuronate  (intracellular)
   Genes: Asuc_0109

14. UDP-2-acetamido-3-amino-2,3-dideoxy-alpha-D-glucuronate:2-oxoglutarate aminotransferase, EC 2.6.1.-, 2.6.1.98
   2-oxoglutarate + UDP-2-acetamido-3-amino-2,3-dideoxy-alpha-D-glucuronate <=> UDP-2-acetamido-2-deoxy-alpha-D-ribo-hex-3-uluronate + L-glutamate  (intracellular)
   Genes: Asuc_0108

15. UDP-N-acetyl-2-amino-2-deoxy-alpha-D-glucuronate:NAD+ 3-oxidoreductase, EC 1.1.1.-, 1.1.1.335
   H(+) + NADH(2-) + UDP-2-acetamido-2-deoxy-alpha-D-ribo-hex-3-uluronate <=> UDP-N-2-acetamido-2-deoxy-alpha-D-glucuronate + NAD(+)  (intracellular)
   Genes: Asuc_0110

16. R06894, EC 1.1.1.-
   H2O + 2 NAD(+) + UDP-N-acetyl-alpha-D-galactosamine <=> 2 H(+) + H(+) + 2 NADH(2-) + UDP-N-2-acetamido-2-deoxy-alpha-D-glucuronate  (intracellular)
   Genes: Asuc_0111

17. UDP-glucose:NAD+ 6-oxidoreductase, EC 1.1.1.22
   H2O + UDP-D-glucose(2-) + 2 NAD(+) <=> 3 H(+) + 2 NADH(2-) + UDP-alpha-D-glucuronate(3-)  (intracellular)
   Genes: Asuc_0055 or MetaCyc_GHDX_63_MONOMER or MetaCyc_GHDX_123_MONOMER

18. UDP-N-acetylmuramate:NADP+ oxidoreductase, EC 1.1.1.158
   H(+) + NADH(2-) + UDP-N-acetyl-3-O-(1-carboxylatovinyl)-alpha-D-glucosamine <=> UDP-N-acetyl-alpha-D-muramate + NAD(+)  (intracellular)
   Genes: Asuc_0451

19. GDP-D-mannose:NAD+ 6-oxidoreductase, EC 1.1.1.132
   H2O + 2 NAD(+) + GDP-alpha-D-mannose <=> 3 H(+) + 2 NADH(2-) + GDP-D-mannuronate  (intracellular)
   Genes: MetaCyc_GHDX_63_MONOMER or MetaCyc_GHDX_123_MONOMER

20. UDP-N-acetylmuramate:NADP+ oxidoreductase, EC 1.1.1.158
   H(+) + UDP-N-acetyl-3-O-(1-carboxylatovinyl)-alpha-D-glucosamine + NADPH <=> NADP(+) + UDP-N-acetyl-alpha-D-muramate  (intracellular)
   Genes: Asuc_0451 or MetaCyc_GHDX_469_MONOMER

21. L-glutamine:D-fructose-6-phosphate isomerase (deaminating), EC 2.6.1.16
   L-glutamine zwitterion + beta-D-fructofuranose 6-phosphate(2-) <=> 2-ammonio-2-deoxy-D-glucopyranose 6-phosphate(1-) + L-glutamate  (intracellular)
   Genes: Asuc_0749 or Asuc_1371 or MetaCyc_GHDX_781_MONOMER

22. N-Acetyl-D-glucosamine-6-phosphate amidohydrolase, EC 3.5.1.25
   H2O + N-acetyl-D-glucosamine 6-phosphate <=> acetate + 2-ammonio-2-deoxy-D-glucopyranose 6-phosphate(1-)  (intracellular)
   Genes: Asuc_1103 or MetaCyc_GHDX_1167_MONOMER

23. D-Glucosamine 1-phosphate 1,6-phosphomutase, EC 5.4.2.10, 5.4.2.2
   alpha-D-glucosamine 1-phosphate(1-) <=> 2-ammonio-2-deoxy-D-glucopyranose 6-phosphate(1-)  (intracellular)
   Genes: Asuc_1422 or MetaCyc_GHDX_1491_MONOMER

24. D-glucosamine-6-phosphate aminohydrolase (ketol isomerizing), EC 3.5.99.6
   H2O + 2-ammonio-2-deoxy-D-glucopyranose 6-phosphate(1-) <=> NH4(+) + beta-D-fructofuranose 6-phosphate(2-)  (intracellular)
   Genes: Asuc_1371 or Asuc_0749 or MetaCyc_GHDX_240_MONOMER

25. alpha-D-Glucose 6-phosphate ketol-isomerase, EC 5.3.1.9
   beta-D-fructofuranose 6-phosphate(2-) <=> alpha-D-glucose 6-phosphate(2-)  (intracellular)
   Genes: Asuc_1425 or MetaCyc_GHDX_1494_MONOMER

26. alpha-D-Glucose 1-phosphate 1,6-phosphomutase, EC 5.4.2.10, 5.4.2.2, 5.4.2.5, 5.4.2.6, 5.4.2.8
   alpha-D-glucose 6-phosphate(2-) <=> alpha-D-glucose 1-phosphate(2-)  (intracellular)

27. ATP:D-fructose 6-phosphotransferase, EC 2.7.1.1, 2.7.1.4
   H(+) + ADP + beta-D-fructofuranose 6-phosphate(2-) <=> beta-D-fructofuranose + ATP  (intracellular)
   Genes: Asuc_1828 or MetaCyc_GHDX_1905_MONOMER

28. acetyl-CoA:D-glucosamine-6-phosphate N-acetyltransferase, EC 2.3.1.4
   H(+) + CoA + N-acetyl-D-glucosamine 6-phosphate <=> acetyl-CoA(4-) + 2-ammonio-2-deoxy-D-glucopyranose 6-phosphate(1-)  (intracellular)
   Genes: Asuc_1103

29. UTP:alpha-D-galactose-1-phosphate uridylyltransferase, EC 2.7.7.10
   H(+) + diphosphate(3-) + UDP-alpha-D-galactose <=> H(+) + UTP (3-) + alpha-D-galactose 1-phosphate(2-)  (intracellular)
   Genes: Asuc_1899

30. ATP:D-galactose 1-phosphotransferase, EC 2.7.1.6
   H(+) + alpha-D-galactose 1-phosphate(2-) + ADP <=> ATP + D-galactopyranose  (intracellular)
   Genes: Asuc_1900

31. GTP:alpha-D-mannose-1-phosphate guanylyltransferase, EC 2.7.7.13
   H(+) + GTP + alpha-D-mannose 1-phosphate(2-) <=> diphosphate(3-) + GDP-alpha-D-mannose  (intracellular)

32. D-Mannitol:NAD+ 2-oxidoreductase, EC 2.7.1.59
   H(+) + N-acetyl-D-glucosamine 6-phosphate + ADP <=> N-acetyl-D-glucosamine + ATP  (intracellular)
   Genes: Asuc_1504

33. chitobiose N-acetylglucosaminohydrolase, EC 3.2.1.52
   N,N'-diacetylchitobiose + H2O <=> 2 N-acetyl-D-glucosamine  (intracellular)
   Genes: Asuc_0211 or Asuc_0859 or MetaCyc_GHDX_223_MONOMER

34. Phosphoenolpyruvate:UDP-N-acetyl-D-glucosamine 1-carboxyvinyl-transferase, EC 2.5.1.7
   UDP-N-acetyl-alpha-D-glucosamine(2-) + phosphoenolpyruvate <=> UDP-N-acetyl-3-O-(1-carboxylatovinyl)-alpha-D-glucosamine + phosphate  (intracellular)
   Genes: Asuc_0792 or MetaCyc_GHDX_826_MONOMER

35. N-acetylmuramate 6-phosphate hydro-lyase (N-acetyl-D-glucosamine 6-phosphate forming), EC 4.2.1.126
   (R)-lactate + N-acetyl-D-glucosamine 6-phosphate <=> N-acetyl-beta-muramate 6-phosphate + H2O  (intracellular)
   Genes: Asuc_0257 or MetaCyc_GHDX_269_MONOMER

Genes: Asuc_0996, Asuc_1425, MetaCyc_GHDX_1494_MONOMER, Asuc_0049, MetaCyc_GHDX_57_MONOMER, Asuc_0055, MetaCyc_GHDX_63_MONOMER, MetaCyc_GHDX_123_MONOMER, Asuc_0286, Asuc_0287, Asuc_0288, Asuc_0936, Asuc_0937, Asuc_0938, Asuc_1828, MetaCyc_GHDX_1905_MONOMER, Asuc_0934, MetaCyc_GHDX_976_MONOMER, Asuc_0050, MetaCyc_GHDX_58_MONOMER, Asuc_1817, MetaCyc_GHDX_1894_MONOMER, Asuc_1899, MetaCyc_GHDX_1979_MONOMER, Asuc_1900, Asuc_0749, Asuc_1371, MetaCyc_GHDX_781_MONOMER, Asuc_1354, MetaCyc_GHDX_1421_MONOMER, Asuc_1504, Asuc_0547, MetaCyc_GHDX_571_MONOMER, Asuc_1103, MetaCyc_GHDX_1167_MONOMER, Asuc_1422, MetaCyc_GHDX_1491_MONOMER, MetaCyc_GHDX_240_MONOMER, Asuc_0792, MetaCyc_GHDX_826_MONOMER, Asuc_0451, MetaCyc_GHDX_469_MONOMER, Asuc_0257, MetaCyc_GHDX_269_MONOMER, Asuc_0211, Asuc_0859, MetaCyc_GHDX_223_MONOMER, Asuc_0111, Asuc_0110, Asuc_0108, Asuc_0109